Glycolysis / Gluconeogenesis in Borrelia duttonii Ly
Subsystem of 412419.20 (emmamglass/PATHGENN), a genome-scale metabolic model of Borrelia duttonii Ly. It holds 18 reactions and 20 genes.
The model file names no subsystems; reactions are grouped by the subsystem or pathway that their identifiers have in BiGG, VMH, KEGG or MetaCyc, so a group may be only a fragment of its pathway.
Identifiers like bdu:BDU_561 are KEGG genes, often of other species, which seem to stand in for this genome's matching genes.

1. Protein-N(pai)-phosphohistidine:sugar N(pai)-phosphotransferase (rxn15363_c), EC 2.7.1.69
   ALPHA-D-GLUCOSE + Protein N-pros-phosphohistidine <-> Protein histidine + 6-O-phosphonato-alpha-D-glucopyranose  (cytosol)
   Genes: bdu:BDU_561 or bdu:BDU_648 or bdu:BDU_13011 or bdu:BDU_119

2. Protein-N(pai)-phosphohistidine:sugar N(pai)-phosphotransferase (rxn06678_c), EC 2.7.1.69
   Salicin + Protein N-pros-phosphohistidine <-> Salicin-6P + Protein histidine  (cytosol)
   Genes: bdu:BDU_561

3. Protein-N(pai)-phosphohistidine:sugar N(pai)-phosphotransferase (rxn06860_c), EC 2.7.1.69
   Ursin + Protein N-pros-phosphohistidine <-> Arbutin-6P + Protein histidine  (cytosol)
   Genes: bdu:BDU_561

4. RXN-6182 (rxn38399_c), EC 5.3.1.9
   6-O-phosphonato-alpha-D-glucopyranose <-> 6-O-phosphonato-beta-D-fructofuranose  (cytosol)
   Genes: bcw:Q7M_741 or bdu:BDU_733

5. 6-phosphofructokinase (rxn38004_c), EC 2.7.1.11
   ATP + 6-O-phosphonato-beta-D-fructofuranose <-> ADP + H+ + 1,6-di-O-phosphonato-beta-D-fructofuranose  (cytosol)
   Genes: bdu:BDU_730

6. 1,6-Diphosphofructose aldolase (rxn38097_c), EC 4.1.2.13
   1,6-di-O-phosphonato-beta-D-fructofuranose <-> Glycerone-phosphate + Glyceraldehyde3-phosphate  (cytosol)
   Genes: bdu:BDU_443

7. Triosephosphate Isomerase (rxn33035_c), EC 5.3.1.1
   Glyceraldehyde3-phosphate <-> Glycerone-phosphate  (cytosol)
   Genes: bdu:BDU_59

8. 3-phosphoglyceraldehyde dehydrogenase (rxn38113_c), EC 1.2.1.12, 1.2.1.59
   Glyceraldehyde3-phosphate + NAD + Phosphate <-> 1,3-Bisphospho-D-glycerate + NADH + H+  (cytosol)
   Genes: bdu:BDU_61

9. 3-PGK (rxn38257_c), EC 2.7.2.3
   3-Phosphoglycerate + ATP <-> ADP + 1,3-Bisphospho-D-glycerate  (cytosol)
   Genes: bdu:BDU_60

10. ATP:alpha-D-glucose 6-phosphotransferase (rxn38359_c), EC 2.7.1.1, 2.7.1.2
   ATP + ALPHA-D-GLUCOSE <-> ADP + H+ + 6-O-phosphonato-alpha-D-glucopyranose  (cytosol)
   Genes: nmk:CHR53_03970 or myl:C3E77_01360 or bce:BC0441

11. Phosphoglucomutase (rxn33867_c), EC 5.4.2.2, 5.4.2.5
   Glucose-1-phosphate <-> D-glucose-6-phosphate  (cytosol)
   Genes: bdu:BDU_10 or scou:SCORR_v1c07590

12. Glucose-6-Phosphate Isomerase (rxn34220_c), EC 5.1.3.15, 5.3.1.9
   D-glucose-6-phosphate <-> beta-D-Glucose 6-phosphate  (cytosol)
   Genes: bcw:Q7M_741 or bdu:BDU_733

13. Glucose-6-Phosphate Isomerase (rxn33486_c), EC 5.3.1.9
   beta-D-Glucose 6-phosphate <-> D-fructose-6-phosphate  (cytosol)
   Genes: bcw:Q7M_741 or bdu:BDU_733

14. Glucokinase (rxn33404_c), EC 2.7.1.1, 2.7.1.2
   beta-D-Glucose + ATP <-> ADP + H+ + beta-D-Glucose 6-phosphate  (cytosol)
   Genes: nmk:CHR53_03970 or myl:C3E77_01360 or bce:BC0441

15. (S)-Lactate:NAD+ oxidoreductase (rxn34240_c), EC 1.1.1.27
   L-Lactate + NAD <-> NADH + Pyruvate + H+  (cytosol)
   Genes: bdu:BDU_90

16. ATP:pyruvate 2-O-phosphotransferase (rxn35242_c), EC 2.7.1.40
   ADP + Phosphoenolpyruvate + H+ <-> ATP + Pyruvate  (cytosol)
   Genes: bdu:BDU_347

17. 2-Phospho-D-glycerate 2,3-phosphomutase (rxn35234_c), EC 5.4.2.1, 5.4.2.11, 5.4.2.12
   3-Phosphoglycerate <-> 2-Phospho-D-glycerate  (cytosol)
   Genes: bdu:BDU_661

18. 14-3-2-protein (rxn37953_c), EC 4.2.1.11
   2-Phospho-D-glycerate <-> H2O + Phosphoenolpyruvate  (cytosol)
   Genes: bdu:BDU_336

Genes: bdu:BDU_347, bdu:BDU_561, bdu:BDU_648, bdu:BDU_13011, bdu:BDU_119, bdu:BDU_61, bcw:Q7M_741, bdu:BDU_733, bdu:BDU_10, scou:SCORR_v1c07590, nmk:CHR53_03970, myl:C3E77_01360, bce:BC0441, bdu:BDU_90, bdu:BDU_60, bdu:BDU_661, bdu:BDU_443, bdu:BDU_336, bdu:BDU_730, bdu:BDU_59